One subsystem of agita_genomic (mishakula-group/Dechloromonas_agitata_GSM), a genome-scale metabolic model of an organism or community that the file does not name: 57 reactions and 11 genes.

reaction | equation | compartment | EC | gene rule | PMID
(3R)-3-Hydroxybutanoyl-[acyl-carrier-protein] hydro-lyase | (R)-3-Hydroxybutanoyl-[acyl-carrier protein]-c0 => H2O-c0 + But-2-enoyl-[acyl-carrier protein]-c0 | cytosol | 4.2.1.59, 4.2.1.58, 4.2.1.60, 4.2.1.61 | NZ_KI912532_1_2838980_2838549 | -
Butyryl-[acyl-carrier protein]:malonyl-CoA C-acyltransferase(decarboxylating, oxoacyl- and enoyl-reducing) | H+-c0 + NADH-c0 + But-2-enoyl-[acyl-carrier protein]-c0 => NAD-c0 + Butyryl-ACP | cytosol | 1.3.1.9 | NZ_KI912532_1_1936474_1935722 or NZ_KI912532_1_2278586_2280244 or NZ_KI912532_1_2784610_2785392 or NZ_KI912532_1_3248902_3250452 or NZ_KI912532_1_615450_613840 | -
butyryl-[acyl-carrier protein]:malonyl-[acyl-carrier-protein] C-acyltransferase (decarboxylating) | H+-c0 + Butyryl-ACP + Malonyl-acyl-carrierprotein--c0 => CO2-c0 + 3-Oxohexanoyl-[acp]-c0 + ACP-c0 | cytosol | 2.3.1.179, 2.3.1.41 | NZ_KI912532_1_2278586_2280244 or NZ_KI912532_1_2698540_2699496 or NZ_KI912532_1_2701574_2702806 or NZ_KI912532_1_3248902_3250452 or NZ_KI912532_1_615450_613840 or NZ_KI912532_1_937636_936392 | -
(3R)-3-Hydroxyhexanoyl-[acyl-carrier-protein]:NADP+ oxidoreductase | NADP-c0 + D-3-Hydroxyhexanoyl-[acp]-c0 <=> H+-c0 + NADPH-c0 + 3-Oxohexanoyl-[acp]-c0 | cytosol | 1.1.1.100 | NZ_KI912532_1_1567951_1567211 or NZ_KI912532_1_2278586_2280244 or NZ_KI912532_1_2700445_2701182 or NZ_KI912532_1_3248902_3250452 or NZ_KI912532_1_615450_613840 | -
Tetradecanoyl-[acyl-carrier protein]:malonyl-CoA C-acyltransferase(decarboxylating, oxoacyl- and enoyl-reducing) | H+-c0 + NADH-c0 + (2E)-Tetradecenoyl-[acp]-c0 => NAD-c0 + Myristoyl-ACP | cytosol | 1.3.1.9 | NZ_KI912532_1_1936474_1935722 or NZ_KI912532_1_2278586_2280244 or NZ_KI912532_1_2784610_2785392 or NZ_KI912532_1_3248902_3250452 or NZ_KI912532_1_615450_613840 | -
Tetradecanoyl-[acyl-carrier protein]:malonyl-[acyl-carrier-protein] C-acyltransferase (decarboxylating) | H+-c0 + Myristoyl-ACP + Malonyl-acyl-carrierprotein--c0 => CO2-c0 + 3-oxohexadecanoyl-acp-c0 + ACP-c0 | cytosol | 2.3.1.179, 2.3.1.41 | NZ_KI912532_1_2278586_2280244 or NZ_KI912532_1_2698540_2699496 or NZ_KI912532_1_2701574_2702806 or NZ_KI912532_1_3248902_3250452 or NZ_KI912532_1_615450_613840 or NZ_KI912532_1_937636_936392 | -
(3R)-3-Hydroxypalmitoyl-[acyl-carrier-protein]:NADP+ oxidoreductase | NADP-c0 + R-3-hydroxypalmitoyl-acyl-carrierprotein--c0 <=> H+-c0 + NADPH-c0 + 3-oxohexadecanoyl-acp-c0 | cytosol | 1.1.1.100 | NZ_KI912532_1_1567951_1567211 or NZ_KI912532_1_2278586_2280244 or NZ_KI912532_1_2700445_2701182 or NZ_KI912532_1_3248902_3250452 or NZ_KI912532_1_615450_613840 | -
Dodecanoyl-[acyl-carrier protein]:malonyl-CoA C-acyltransferase(decarboxylating, oxoacyl- and enoyl-reducing) | H+-c0 + NADH-c0 + (2E)-Dodecenoyl-[acp]-c0 => NAD-c0 + Dodecanoyl-ACP | cytosol | 1.3.1.9 | NZ_KI912532_1_1936474_1935722 or NZ_KI912532_1_2278586_2280244 or NZ_KI912532_1_2784610_2785392 or NZ_KI912532_1_3248902_3250452 or NZ_KI912532_1_615450_613840 | -
dodecanoyl-[acyl-carrier-protein]:malonyl-[acyl-carrier-protein] C-acyltransferase (decarboxylating) | H+-c0 + Dodecanoyl-ACP + Malonyl-acyl-carrierprotein--c0 => CO2-c0 + 3-oxotetradecanoyl-acp-c0 + ACP-c0 | cytosol | 2.3.1.179, 2.3.1.41 | NZ_KI912532_1_2278586_2280244 or NZ_KI912532_1_2698540_2699496 or NZ_KI912532_1_2701574_2702806 or NZ_KI912532_1_3248902_3250452 or NZ_KI912532_1_615450_613840 or NZ_KI912532_1_937636_936392 | -
(3R)-3-Hydroxytetradecanoyl-[acyl-carrier-protein]:NADP+ oxidoreductase | NADP-c0 + (R)-3-Hydroxytetradecanoyl-[acyl-carrier-protein]-c0 <=> H+-c0 + NADPH-c0 + 3-oxotetradecanoyl-acp-c0 | cytosol | 1.1.1.100 | NZ_KI912532_1_1567951_1567211 or NZ_KI912532_1_2278586_2280244 or NZ_KI912532_1_2700445_2701182 or NZ_KI912532_1_3248902_3250452 or NZ_KI912532_1_615450_613840 | -
Octanoyl-[acyl-carrier protein]:malonyl-CoA C-acyltransferase(decarboxylating, oxoacyl- and enoyl-reducing) | H+-c0 + NADH-c0 + (2E)-Octenoyl-[acp]-c0 => NAD-c0 + Octanoyl-ACP | cytosol | 1.3.1.9 | NZ_KI912532_1_1936474_1935722 or NZ_KI912532_1_2278586_2280244 or NZ_KI912532_1_2784610_2785392 or NZ_KI912532_1_3248902_3250452 or NZ_KI912532_1_615450_613840 | -
Octanoyl-[acyl-carrier protein]:malonyl-[acyl-carrier-protein] C-acyltransferase (decarboxylating) | H+-c0 + Octanoyl-ACP + Malonyl-acyl-carrierprotein--c0 => CO2-c0 + 3-oxodecanoyl-acp-c0 + ACP-c0 | cytosol | 2.3.1.179, 2.3.1.41 | NZ_KI912532_1_2278586_2280244 or NZ_KI912532_1_2698540_2699496 or NZ_KI912532_1_2701574_2702806 or NZ_KI912532_1_3248902_3250452 or NZ_KI912532_1_615450_613840 or NZ_KI912532_1_937636_936392 | -
(3R)-3-Hydroxydecanoyl-[acyl-carrier-protein]:NADP+ oxidoreductase | H+-c0 + NADPH-c0 + 3-oxodecanoyl-acp-c0 => NADP-c0 + (R)-3-Hydroxydecanoyl-[acyl-carrier protein]-c0 | cytosol | 1.1.1.100 | NZ_KI912532_1_1567951_1567211 or NZ_KI912532_1_2278586_2280244 or NZ_KI912532_1_2700445_2701182 or NZ_KI912532_1_3248902_3250452 or NZ_KI912532_1_615450_613840 | -
(3R)-3-Hydroxybutanoyl-[acyl-carrier-protein] hydro-lyase | (R)-3-Hydroxydecanoyl-[acyl-carrier protein]-c0 <=> H2O-c0 + (2E)-Decenoyl-[acp]-c0 | cytosol | 2.3.1.86 | NZ_KI912532_1_2278586_2280244 or NZ_KI912532_1_2838980_2838549 or NZ_KI912532_1_3248902_3250452 or NZ_KI912532_1_615450_613840 | -
(3R)-3-Hydroxybutanoyl-[acyl-carrier-protein] hydro-lyase | D-3-Hydroxyhexanoyl-[acp]-c0 <=> H2O-c0 + (2E)-Hexenoyl-[acp]-c0 | cytosol | 2.3.1.86 | NZ_KI912532_1_2278586_2280244 or NZ_KI912532_1_2838980_2838549 or NZ_KI912532_1_3248902_3250452 or NZ_KI912532_1_615450_613840 | -
(3R)-3-Hydroxypalmitoyl-[acyl-carrier-protein] hydro-lyase | R-3-hydroxypalmitoyl-acyl-carrierprotein--c0 <=> H2O-c0 + (2E)-Hexadecenoyl-[acp]-c0 | cytosol | 2.3.1.86 | NZ_KI912532_1_2278586_2280244 or NZ_KI912532_1_2838980_2838549 or NZ_KI912532_1_3248902_3250452 or NZ_KI912532_1_615450_613840 | -
(3R)-3-Hydroxypalmitoyl-[acyl-carrier-protein] hydro-lyase | (R)-3-Hydroxytetradecanoyl-[acyl-carrier-protein]-c0 <=> H2O-c0 + (2E)-Tetradecenoyl-[acp]-c0 | cytosol | 2.3.1.86 | NZ_KI912532_1_2278586_2280244 or NZ_KI912532_1_2838980_2838549 or NZ_KI912532_1_3248902_3250452 or NZ_KI912532_1_615450_613840 | -
(3R)-3-Hydroxypalmitoyl-[acyl-carrier protein] hydro-lyase | R-3-hydroxypalmitoyl-acyl-carrierprotein--c0 <=> H2O-c0 + 2-Hexadecenoyl-[acyl-carrier protein] | cytosol | 4.2.1.59, 4.2.1.58, 4.2.1.60, 4.2.1.61 | NZ_KI912532_1_2838980_2838549 | -
3-hydroxyacyl-[acyl-carrier-protein] dehydratase (n-C4:0) | (R)-3-Hydroxyacyl-[acyl-carrier protein]-c0 <=> H2O-c0 + But-2-enoyl-[acyl-carrier protein]-c0 | cytosol | 4.2.1.59, 4.2.1.58, 4.2.1.60, 4.2.1.61 | NZ_KI912532_1_2838980_2838549 | -
Hexadecanoyl-[acyl-carrier protein]:malonyl-CoA C-acyltransferase(decarboxylating, oxoacyl- and enoyl-reducing) | H+-c0 + NADH-c0 + (2E)-Hexadecenoyl-[acp]-c0 => NAD-c0 + hexadecanoyl-acp | cytosol | 1.3.1.9 | NZ_KI912532_1_1936474_1935722 or NZ_KI912532_1_2278586_2280244 or NZ_KI912532_1_2784610_2785392 or NZ_KI912532_1_3248902_3250452 or NZ_KI912532_1_615450_613840 | -
enoyl-[acyl-carrier-protein] reductase (NADH) (n-C12:1) | H+-c0 + NADH-c0 + trans-3-cis-5-dodecenoyl-[acyl-carrier protein]-c0 <=> NAD-c0 + cis-dodec-5-enoyl-[acyl-carrier protein] | cytosol | 1.3.1.9 | NZ_KI912532_1_1936474_1935722 or NZ_KI912532_1_2784610_2785392 | -
3-oxoacyl-[acyl-carrier-protein] synthase (n-C14:1) | H+-c0 + Malonyl-acyl-carrierprotein--c0 + cis-dodec-5-enoyl-[acyl-carrier protein] => CO2-c0 + ACP-c0 + 3-oxo-cis-myristol-7-eoyl-[acyl-carrier protein]-c0 | cytosol | 2.3.1.179, 2.3.1.41 | NZ_KI912532_1_2701574_2702806 or NZ_KI912532_1_937636_936392 | -
3-oxoacyl-[acyl-carrier-protein] reductase (n-C14:1) | H+-c0 + NADPH-c0 + 3-oxo-cis-myristol-7-eoyl-[acyl-carrier protein]-c0 <=> NADP-c0 + (R)-3-hydroxy-cis-myristol-7-eoyl-[acyl-carrier protein]-c0 | cytosol | 1.1.1.100 | NZ_KI912532_1_1567951_1567211 or NZ_KI912532_1_2700445_2701182 | -
3-hydroxyacyl-[acyl-carrier-protein] dehydratase (n-C14:1) | (R)-3-hydroxy-cis-myristol-7-eoyl-[acyl-carrier protein]-c0 => H2O-c0 + trans-3-cis-7-myristoleoyl-[acyl-carrier protein]-c0 | cytosol | 4.2.1.59, 4.2.1.58, 4.2.1.60, 4.2.1.61 | NZ_KI912532_1_2838980_2838549 | -
enoyl-[acyl-carrier-protein] reductase (NADH) (n-C14:1) | H+-c0 + NADH-c0 + trans-3-cis-7-myristoleoyl-[acyl-carrier protein]-c0 <=> NAD-c0 + Tetradecenoyl-ACP | cytosol | 1.3.1.9 | NZ_KI912532_1_1936474_1935722 or NZ_KI912532_1_2784610_2785392 | -
3-oxoacyl-[acyl-carrier-protein] synthase (n-C16:1) | H+-c0 + Malonyl-acyl-carrierprotein--c0 + Tetradecenoyl-ACP => CO2-c0 + ACP-c0 + 3-oxo-cis-palm-9-eoyl-[acyl-carrier protein]-c0 | cytosol | 2.3.1.179, 2.3.1.41 | NZ_KI912532_1_2701574_2702806 or NZ_KI912532_1_937636_936392 | -
3-oxoacyl-[acyl-carrier-protein] reductase (n-C16:1) | H+-c0 + NADPH-c0 + 3-oxo-cis-palm-9-eoyl-[acyl-carrier protein]-c0 <=> NADP-c0 + (R)-3-hydroxy-cis-palm-9-eoyl-[acyl-carrier protein]-c0 | cytosol | 1.1.1.100 | NZ_KI912532_1_1567951_1567211 or NZ_KI912532_1_2700445_2701182 | -
3-hydroxyacyl-[acyl-carrier-protein] dehydratase (n-C16:1) | (R)-3-hydroxy-cis-palm-9-eoyl-[acyl-carrier protein]-c0 => H2O-c0 + trans-3-cis-9-palmitoleoyl-[acyl-carrier protein]-c0 | cytosol | 4.2.1.59, 4.2.1.58, 4.2.1.60, 4.2.1.61 | NZ_KI912532_1_2838980_2838549 | -
enoyl-[acyl-carrier-protein] reductase (NADH) (n-C16:1) | H+-c0 + NADH-c0 + trans-3-cis-9-palmitoleoyl-[acyl-carrier protein]-c0 <=> NAD-c0 + Hexadecenoyl-ACP | cytosol | 1.3.1.9 | NZ_KI912532_1_1936474_1935722 or NZ_KI912532_1_2784610_2785392 | -
3-oxoacyl-[acyl-carrier-protein] synthase (n-C18:1) | H+-c0 + Malonyl-acyl-carrierprotein--c0 + Hexadecenoyl-ACP => CO2-c0 + ACP-c0 + 3-oxo-cis-vacc-11-enoyl-[acyl-carrier protein]-c0 | cytosol | 2.3.1.179, 2.3.1.41 | NZ_KI912532_1_2701574_2702806 or NZ_KI912532_1_937636_936392 | -
3-oxoacyl-[acyl-carrier-protein] reductase (n-C18:1) | H+-c0 + NADPH-c0 + 3-oxo-cis-vacc-11-enoyl-[acyl-carrier protein]-c0 <=> NADP-c0 + (R)-3-hydroxy-cis-vacc-11-enoyl-[acyl-carrier protein]-c0 | cytosol | 1.1.1.100 | NZ_KI912532_1_1567951_1567211 or NZ_KI912532_1_2700445_2701182 | -
3-hydroxyacyl-[acyl-carrier-protein] dehydratase (n-C18:1) | (R)-3-hydroxy-cis-vacc-11-enoyl-[acyl-carrier protein]-c0 => H2O-c0 + trans-3-cis-11-vacceoyl-[acyl-carrier protein]-c0 | cytosol | 4.2.1.59, 4.2.1.58, 4.2.1.60, 4.2.1.61 | NZ_KI912532_1_2838980_2838549 | -
enoyl-[acyl-carrier-protein] reductase (NADH) (n-C18:1) | H+-c0 + NADH-c0 + trans-3-cis-11-vacceoyl-[acyl-carrier protein]-c0 <=> NAD-c0 + Octadecenoyl-ACP | cytosol | 1.3.1.9 | NZ_KI912532_1_1936474_1935722 or NZ_KI912532_1_2784610_2785392 | -
(3R)-3-Hydroxybutanoyl-[acyl-carrier protein]:NADP+ oxidoreductase | NADP-c0 + (R)-3-Hydroxybutanoyl-[acyl-carrier protein]-c0 <=> H+-c0 + NADPH-c0 + Acetoacetyl-ACP-c0 | cytosol | 1.1.1.100 | NZ_KI912532_1_1567951_1567211 or NZ_KI912532_1_2278586_2280244 or NZ_KI912532_1_2700445_2701182 or NZ_KI912532_1_3248902_3250452 or NZ_KI912532_1_615450_613840 | -
Hexanoyl-[acyl-carrier protein]:malonyl-CoA C-acyltransferase(decarboxylating, oxoacyl- and enoyl-reducing) | H+-c0 + NADH-c0 + (2E)-Hexenoyl-[acp]-c0 => NAD-c0 + Hexanoyl-ACP | cytosol | 1.3.1.9 | NZ_KI912532_1_1936474_1935722 or NZ_KI912532_1_2278586_2280244 or NZ_KI912532_1_2784610_2785392 or NZ_KI912532_1_3248902_3250452 or NZ_KI912532_1_615450_613840 | -
hexanoyl-[acyl-carrier protein]:malonyl-[acyl-carrier-protein] C-acyltransferase (decarboxylating) | H+-c0 + Hexanoyl-ACP + Malonyl-acyl-carrierprotein--c0 => CO2-c0 + 3-oxooctanoyl-acp-c0 + ACP-c0 | cytosol | 2.3.1.179, 2.3.1.41 | NZ_KI912532_1_2278586_2280244 or NZ_KI912532_1_2698540_2699496 or NZ_KI912532_1_2701574_2702806 or NZ_KI912532_1_3248902_3250452 or NZ_KI912532_1_615450_613840 or NZ_KI912532_1_937636_936392 | -
(3R)-3-Hydroxyoctanoyl-[acyl-carrier-protein]:NADP+ oxidoreductase | NADP-c0 + (R)-3-Hydroxyoctanoyl-[acyl-carrier protein]-c0 <=> H+-c0 + NADPH-c0 + 3-oxooctanoyl-acp-c0 | cytosol | 1.1.1.100 | NZ_KI912532_1_1567951_1567211 or NZ_KI912532_1_2278586_2280244 or NZ_KI912532_1_2700445_2701182 or NZ_KI912532_1_3248902_3250452 or NZ_KI912532_1_615450_613840 | -
Decanoyl-[acyl-carrier protein]:malonyl-CoA C-acyltransferase(decarboxylating, oxoacyl- and enoyl-reducing) | H+-c0 + NADH-c0 + (2E)-Decenoyl-[acp]-c0 => NAD-c0 + Decanoyl-ACP | cytosol | 1.3.1.9 | NZ_KI912532_1_1936474_1935722 or NZ_KI912532_1_2278586_2280244 or NZ_KI912532_1_2784610_2785392 or NZ_KI912532_1_3248902_3250452 or NZ_KI912532_1_615450_613840 | -
Decanoyl-[acyl-carrier protein]:malonyl-[acyl-carrier-protein] C-acyltransferase (decarboxylating) | H+-c0 + Decanoyl-ACP + Malonyl-acyl-carrierprotein--c0 => CO2-c0 + 3-oxododecanoyl-acp-c0 + ACP-c0 | cytosol | 2.3.1.179, 2.3.1.41 | NZ_KI912532_1_2278586_2280244 or NZ_KI912532_1_2698540_2699496 or NZ_KI912532_1_2701574_2702806 or NZ_KI912532_1_3248902_3250452 or NZ_KI912532_1_615450_613840 or NZ_KI912532_1_937636_936392 | -
(3R)-3-Hydroxydodecanoyl-[acyl-carrier-protein]:NADP+ oxidoreductase | NADP-c0 + D-3-Hydroxydodecanoyl-[acp]-c0 <=> H+-c0 + NADPH-c0 + 3-oxododecanoyl-acp-c0 | cytosol | 1.1.1.100 | NZ_KI912532_1_1567951_1567211 or NZ_KI912532_1_2278586_2280244 or NZ_KI912532_1_2700445_2701182 or NZ_KI912532_1_3248902_3250452 or NZ_KI912532_1_615450_613840 | -
Acyl-[acyl-carrier-protein]:malonyl-[acyl-carrier-protein] C-acyltransferase (decarboxylating) | H+-c0 + Malonyl-acyl-carrierprotein--c0 + Acetyl-ACP-c0 => CO2-c0 + Acetoacetyl-ACP-c0 + ACP-c0 | cytosol | 2.3.1.179, 2.3.1.41 | NZ_KI912532_1_2278586_2280244 or NZ_KI912532_1_2698540_2699496 or NZ_KI912532_1_2701574_2702806 or NZ_KI912532_1_3248902_3250452 or NZ_KI912532_1_615450_613840 or NZ_KI912532_1_937636_936392 | -
acyl-[acyl-carrier-protein]:NAD+ oxidoreductase | H+-c0 + NADH-c0 + trans-2,3-Dehydroacyl-[acyl-carrier protein] => NAD-c0 + Acyl-[acyl-carrier protein] | cytosol | 1.3.1.9 | NZ_KI912532_1_1936474_1935722 or NZ_KI912532_1_2784610_2785392 | -
rxn07579 | H+-c0 + NADH-c0 + (2E)-Octadecenoyl-[acp]-c0 => NAD-c0 + Stearoyl-[acyl-carrier protein] | cytosol | 1.3.1.9 | NZ_KI912532_1_1936474_1935722 or NZ_KI912532_1_2784610_2785392 | -
3-oxoacyl-[acyl-carrier-protein] reductase (n-C12:1) | H+-c0 + NADPH-c0 + 3-oxo-cis-dodec-5-enoyl-[acyl-carrier protein]-c0 <=> NADP-c0 + (R)-3-hydroxy-cis-dodec-5-enoyl-[acyl-carrier protein]-c0 | cytosol | 1.1.1.100 | NZ_KI912532_1_1567951_1567211 or NZ_KI912532_1_2700445_2701182 | -
3-hydroxyacyl-[acyl-carrier-protein] dehydratase (n-C12:1) | (R)-3-hydroxy-cis-dodec-5-enoyl-[acyl-carrier protein]-c0 => H2O-c0 + trans-3-cis-5-dodecenoyl-[acyl-carrier protein]-c0 | cytosol | 4.2.1.59, 4.2.1.58, 4.2.1.60, 4.2.1.61 | NZ_KI912532_1_2838980_2838549 | -
3-oxoacyl-[acyl-carrier-protein] reductase (n-C18:0) | H+-c0 + NADPH-c0 + 3-Oxooctadecanoyl-[acyl-carrier protein]-c0 <=> NADP-c0 + R-3-Hydroxyoctadecanoyl-acyl-carrierprotein--c0 | cytosol | 1.1.1.100 | NZ_KI912532_1_1567951_1567211 or NZ_KI912532_1_2700445_2701182 | -
3-hydroxyacyl-[acyl-carrier-protein] dehydratase (n-C18:0) | R-3-Hydroxyoctadecanoyl-acyl-carrierprotein--c0 => H2O-c0 + trans-octadec-2-enoyl-[acyl-carrier protein] | cytosol | 4.2.1.59, 4.2.1.58, 4.2.1.60, 4.2.1.61 | NZ_KI912532_1_2838980_2838549 | -
3-oxoacyl-[acyl-carrier-protein] synthase (n-C12:1) | H+-c0 + Malonyl-acyl-carrierprotein--c0 + cis-dec-3-enoyl-[acyl-carrier protein] => CO2-c0 + ACP-c0 + 3-oxo-cis-dodec-5-enoyl-[acyl-carrier protein]-c0 | cytosol | 2.3.1.179, 2.3.1.41 | NZ_KI912532_1_2701574_2702806 or NZ_KI912532_1_937636_936392 | -
3-oxoacyl-[acyl-carrier-protein] synthase (n-C18:0) | H+-c0 + Malonyl-acyl-carrierprotein--c0 + Palmitoyl-ACP => CO2-c0 + ACP-c0 + 3-Oxooctadecanoyl-[acyl-carrier protein]-c0 | cytosol | 2.3.1.179, 2.3.1.41 | NZ_KI912532_1_2701574_2702806 or NZ_KI912532_1_937636_936392 | -
trans hexadecenoyl-[acp] reductase | H+-c0 + NADH-c0 + (2E)-Hexadecenoyl-[acp]-c0 => NAD-c0 + Palmitoyl-ACP | cytosol | 1.3.1.9 | NZ_KI912532_1_1936474_1935722 or NZ_KI912532_1_2784610_2785392 | - Closed in the default model.
b-ketoacyl synthetase (Iso-C14:0) | 12 H+-c0 + 8 NADPH-c0 + 4 Malonyl-acyl-carrierprotein--c0 + Iso-C6:0 ACP => 4 H2O-c0 + 4 CO2-c0 + 8 NADP-c0 + 4 ACP-c0 + Iso-C14:0 ACP | cytosol | 2.3.1.179, 2.3.1.41 | NZ_KI912532_1_2701574_2702806 or NZ_KI912532_1_937636_936392 | -
b-ketoacyl synthetase (Iso-C15:0) | 12 H+-c0 + 8 NADPH-c0 + 4 Malonyl-acyl-carrierprotein--c0 + Iso-C7:0 ACP => 4 H2O-c0 + 4 CO2-c0 + 8 NADP-c0 + 4 ACP-c0 + iso-C15:0 ACP | cytosol | 2.3.1.179, 2.3.1.41 | NZ_KI912532_1_2701574_2702806 or NZ_KI912532_1_937636_936392 | -
b-ketoacyl synthetase (C15:0) | 15 H+-c0 + 10 NADPH-c0 + 5 Malonyl-acyl-carrierprotein--c0 + Fatty Acid (n-C5:0 ACP) => 5 H2O-c0 + 5 CO2-c0 + 10 NADP-c0 + 5 ACP-c0 + pentadecanoyl-ACP (n-C15:0ACP) | cytosol | 2.3.1.179, 2.3.1.41 | NZ_KI912532_1_2701574_2702806 or NZ_KI912532_1_937636_936392 | -
b-ketoacyl synthetase (Iso-C16:0) | 15 H+-c0 + 10 NADPH-c0 + 5 Malonyl-acyl-carrierprotein--c0 + Iso-C6:0 ACP => 5 H2O-c0 + 5 CO2-c0 + 10 NADP-c0 + 5 ACP-c0 + Iso-C16:0 ACP | cytosol | 2.3.1.179, 2.3.1.41 | NZ_KI912532_1_2701574_2702806 or NZ_KI912532_1_937636_936392 | -
b-ketoacyl synthetase (C17:0) | 18 H+-c0 + 12 NADPH-c0 + 6 Malonyl-acyl-carrierprotein--c0 + Fatty Acid (n-C5:0 ACP) => 6 H2O-c0 + 6 CO2-c0 + 12 NADP-c0 + 6 ACP-c0 + heptadecanoyl-ACP (n-C17:0ACP) | cytosol | 2.3.1.179, 2.3.1.41 | NZ_KI912532_1_2701574_2702806 or NZ_KI912532_1_937636_936392 | -
MALONYL-ACPDECARBOX-RXN | H+-c0 + Malonyl-acyl-carrierprotein--c0 => CO2-c0 + Acetyl-ACP-c0 | cytosol | 2.3.1.179, 2.3.1.41 | NZ_KI912532_1_2701574_2702806 or NZ_KI912532_1_937636_936392 | -
(3R)-3-Hydroxybutanoyl-[acyl-carrier-protein] hydro-lyase | (R)-3-Hydroxyoctanoyl-[acyl-carrier protein]-c0 => H2O-c0 + (2E)-Octenoyl-[acp]-c0 | cytosol | 2.3.1.86 | NZ_KI912532_1_2278586_2280244 or NZ_KI912532_1_2838980_2838549 or NZ_KI912532_1_3248902_3250452 or NZ_KI912532_1_615450_613840 | -

Genes: NZ_KI912532_1_1936474_1935722, NZ_KI912532_1_2278586_2280244, NZ_KI912532_1_2784610_2785392, NZ_KI912532_1_3248902_3250452, NZ_KI912532_1_615450_613840, NZ_KI912532_1_2838980_2838549, NZ_KI912532_1_1567951_1567211, NZ_KI912532_1_2700445_2701182, NZ_KI912532_1_2698540_2699496, NZ_KI912532_1_2701574_2702806, NZ_KI912532_1_937636_936392

Subsystem: gondoate biosynthesis (anaerobic)